100_or_mb1_mdr_rdr_dp_mb2_lib_bz_fix (JorgeAEP/JorgeEspejel_MasterThesis): Reactions with no subsystem
Organism: an organism or community that the file does not name
27 reactions and 17 genes.

reaction | equation | compartment | EC | gene rule | PMID
Aconitase I | Citrate <=> Cis-Aconitate + H2O | cytosol | - | DNMBOK_01575 | -
Aconitase II | Cis-Aconitate + H2O <=> Isocitrate | cytosol | - | DNMBOK_01575 | -
Phosphoadenylyl selenate reductase  thioredoxin | 3'-Phosphoadenylylselenate + Reduced thioredoxin => 2 H+ + Adenosine 3',5'-bisphosphate + Selenite + Oxidized thioredoxin | cytosol | - | DNMBOK_00849 or DNMBOK_01154 or DNMBOK_02467 | -
Phosphoribosylaminoimidazole carboxylase | 5-amino-1-(5-phospho-D-ribosyl)imidazole + ATP + CO2 + H2O => ADP + 2 H+ + Phosphate + 5-Carboxyamino-1-(5-phospho-D-ribosyl)imidazole | cytosol | - | - | -
Phosphoribosylaminoimidazole carboxymutase | 5-Carboxyamino-1-(5-phospho-D-ribosyl)imidazole => 5-amino-1-(5-phospho-D-ribosyl)imidazole-4-carboxylate | cytosol | - | DNMBOK_05067 | -
Alcohol dehydrogenase  forward rxn  ethanol   acetaldehyde | Ethanol + Pyrroloquinoline-quinone => Acetaldehyde + Reduced pyrroloquinoline-quinone | periplasm | - | - | -
Anthranilate synthase (NH3) | Chorismate + Ammonia => Anthranilate + H2O + Pyruvate | cytosol | - | DNMBOK_04378 | -
Pyruvate acetaldehydetransferase (decarboxylating) | 2 H+ + Pyruvate + Thiamine diphosphate => 2-(alpha-Hydroxyethyl)thiamine diphosphate + CO2 | cytosol | - | DNMBOK_02730 and DNMBOK_03074 | -
2-aceto-2-hydroxybutanoate synthase | 2-(alpha-Hydroxyethyl)thiamine diphosphate + 2-Oxobutanoate => (S)-2-Aceto-2-hydroxybutanoate + H+ + Thiamine diphosphate | cytosol | - | DNMBOK_02730 and DNMBOK_03074 | -
PDC | 2-(alpha-Hydroxyethyl)thiamine diphosphate <=> Acetaldehyde + Thiamine diphosphate | cytosol | - | DNMBOK_02722 | -
Biomass reaction | 0.000223 10-Formyltetrahydrofolate [cytosol] + 0.513689 L-Alanine [cytosol] + 0.000223 S-Adenosyl-L-methionine [cytosol] + 0.295792 L-Arginine [cytosol] + 0.241055 L-Asparagine [cytosol] + 0.241055 L-Aspartate [cytosol] + 54.1248 ATP [cytosol] + 0.005205 Calcium [cytosol] + 0.005205 Chloride [cytosol] + 0.000576 CoA [cytosol] + 0.0001 Co2+ [cytosol] + 0.133508 CTP [cytosol] + 0.000709 Copper [cytosol] + 0.09158 L-Cysteine [cytosol] + 0.026166 DATP [cytosol] + 0.027017 DCTP [cytosol] + 0.027017 DGTP [cytosol] + 0.026166 DTTP [cytosol] + 0.000223 FAD [cytosol] + 0.006715 Fe2+ [cytosol] + 0.007808 Iron (Fe3+) [cytosol] + 0.26316 L-Glutamine [cytosol] + 0.26316 L-Glutamate [cytosol] + 0.612638 Glycine [cytosol] + 0.215096 GTP [cytosol] + 48.6015 H2O [cytosol] + 0.094738 L-Histidine [cytosol] + 0.290529 L-Isoleucine [cytosol] + 0.195193 Potassium [cytosol] + 0.019456 KDO(2)-lipid IV(A) [periplasm] + 0.450531 L-Leucine [cytosol] + 0.343161 L-Lysine [cytosol] + 0.153686 L-Methionine [cytosol] + 0.008675 Magnesium [cytosol] + 0.000223 5,10-Methylenetetrahydrofolate [cytosol] + 0.000691 Manganese [cytosol] + 0.0001 Menaquinol 8 [cytosol] + 0.013894 Two disacharide linked murein units, pentapeptide crosslinked tetrapeptide (A2pm->D-ala) (middle of chain) [periplasm] + 0.001831 NAD+ [cytosol] + 0.000447 NADP+ [cytosol] + 0.017868 Phosphatidylethanolamine (dihexadecanoyl, n-C16:0) [cytosol] + 0.045946 Phosphatidylethanolamine (dihexadecanoyl, n-C16:0) [periplasm] + 0.054154 Phosphatidylethanolamine (dihexadec-9enoyl, n-C16:1) [cytosol] + 0.02106 Phosphatidylethanolamine (dihexadec-9enoyl, n-C16:1) [periplasm] + 0.185265 L-Phenylalanine [cytosol] + 0.000223 Protoheme [cytosol] + 0.221055 L-Proline [cytosol] + 0.000223 Pyridoxal 5'-phosphate [cytosol] + 0.000223 Riboflavin [cytosol] + 0.215792 L-Serine [cytosol] + 0.000223 Siroheme [cytosol] + 0.004338 Sulfate [cytosol] + 0.000223 5,6,7,8-Tetrahydrofolate [cytosol] + 0.000223 Thiamine diphosphate [cytosol] + 0.253687 L-Threonine [cytosol] + 0.056843 L-Tryptophan [cytosol] + 0.137896 L-Tyrosine [cytosol] + 0.144104 UTP [cytosol] + 0.423162 L-Valine [cytosol] + 0.000341 Zinc [cytosol] => 53.95 ADP [cytosol] + 53.95 H+ [cytosol] + 53.9457 Phosphate [cytosol] + 0.773903 Diphosphate [cytosol] | several | - | - | -
Acetolactate synthase | 2-(alpha-Hydroxyethyl)thiamine diphosphate + Pyruvate => (S)-2-Acetolactate + H+ + Thiamine diphosphate | cytosol | - | DNMBOK_02730 and DNMBOK_03074 | -
CTP synthase (NH3) | ATP + Ammonia + UTP => ADP + CTP + H+ + Phosphate | cytosol | - | DNMBOK_02048 | -
Dihydromonapterin reductase | Dihydromonapterin + H+ + NADH => NAD+ + Tetrahydromonapterin | cytosol | - | DNMBOK_02794 | -
Glutamine synthetase | ATP + L-Glutamate + Ammonia => ADP + L-Glutamine + Phosphate | cytosol | - | DNMBOK_02019 | -
Glutaredoxin reductase | Glutaredoxin (oxidized) + 2 Reduced glutathione => Glutaredoxin (reduced) + Oxidized glutathione | cytosol | 1.8.4.2 | - | -
Carboxylic acid dissociation | H+ + Bicarbonate <=> Carbonic acid | cytosol | - | none (spontaneous) | -
Hydroxymethylbilane synthase | H2O + 4 Porphobilinogen => 4 H+ + Hydroxymethylbilane + 4 Ammonia | cytosol | - | DNMBOK_00450 | -
2--hydroxyphenylacetate hydroxylase | 2-Hydroxyphenylacetate + H+ + NADH + O2 => H2O + Homogentisate + NAD+ | cytosol | - | - | -
2C-methyl-D-erythritol 2,4 cyclodiphosphate dehydratase (FRDX) | 2-C-methyl-D-erythritol 2,4-cyclodiphosphate + Reduced ferredoxin + H+ <=> Oxidized ferredoxin + 1-hydroxy-2-methyl-2-(E)-butenyl 4-diphosphate + H2O | cytosol | - | - | -
Naphthoate synthase a | H+ + O-Succinylbenzoyl-CoA => 1,4-Dihydroxy-2-naphthoyl-CoA + H2O | cytosol | - | DNMBOK_03158 | -
Naphthoate synthase b | 1,4-Dihydroxy-2-naphthoyl-CoA + H2O => CoA + 1,4-Dihydroxy-2-naphthoate + H+ | cytosol | - | - | -
Pyrodoxine-5-phosphate synthase a | NAD+ + O-Phospho-4-hydroxy-L-threonine => 2-Amino-3-oxo-4-phosphonooxybutyrate + H+ + NADH | cytosol | - | DNMBOK_00164 | -
Pyrodoxine-5-phosphate synthase b | 2-Amino-3-oxo-4-phosphonooxybutyrate + H+ => 3-Amino-2-oxopropyl phosphate + CO2 | cytosol | - | - | -
Pyrodoxine-5-phosphate synthase c | 3-Amino-2-oxopropyl phosphate + 1-deoxy-D-xylulose 5-phosphate <=> 2 H2O + H+ + Pyridoxine 5'-phosphate + Phosphate | cytosol | - | DNMBOK_01228 | -
Tryptophan synthase | C'-(3-Indolyl)-glycerol 3-phosphate => Glyceraldehyde 3-phosphate + Indole | cytosol | - | DNMBOK_04382 | -
Tryptophan synthase | Indole + L-Serine <=> H2O + L-Tryptophan | cytosol | - | DNMBOK_04382 | -